A KEGG organism pathway
Organism: Acidovorax sp. 1608163 (Prokaryotes > Bacteria > Betaproteobacteria > Acidovorax)
Derived from the reference map by orthology, which does not show that the pathway is active here.
Only part of this genome's gene assignments is listed here.

[Reactions]
L-Methionine => S-Adenosyl-L-methionine. Orthophosphate + Diphosphate + S-Adenosyl-L-methionine <=> ATP + L-Methionine + H2O (R00177, EC 2.5.1.6). Catalysed by S-adenosylmethionine synthetase: EAG14_17560.
3-Dehydroshikimate => 3,5-Dehydroshikimate. 3-Dehydroshikimate + NADP+ <=> 3,5-Dehydroshikimate + NADPH + H+ (R12885, EC 1.1.1.25). Catalysed by shikimate dehydrogenase: EAG14_04360.

This pathway is Biosynthesis of various plant secondary metabolites - Acidovorax sp. 1608163.
KEGG pathway acio00999
Class: Metabolism > Biosynthesis of other secondary metabolites
